mycolate biosynthesis in an organism or community that the file does not name
Subsystem of output_orthofinder_from_UTI89 (PaulineGHG/aucomana), a genome-scale metabolic model of an organism or community that the file does not name. It holds 18 reactions and 8 genes.

- a 3-oxotetradecanoyl-[acp] + NADPH + H+ → a (3R)-3-hydroxytetradecanoyl-[acp] + NADP+ in the cytosol. 3-oxo-meristoyl-[acyl-carrier protein] reductase, encoded by LF82_0608.
- a (3R)-3-hydroxytetradecanoyl-[acp] → a (2E)-tetradec-2-enoyl-[acp] + H2O in the cytosol. 3-hydroxydecanoyl-[acyl-carrier-protein] dehydratase, encoded by LF82_0604.
- a (2E)-tetradec-2-enoyl-[acp] + NADH + H+ → a myristoyl-[acp] + NAD+ in the cytosol. trans tetradec-2-enoyl-[acp] reductase, encoded by LF82_0610.
- a myristoyl-[acp] + a malonyl-[acp] + H+ → a 3-oxohexadecanoyl-[acp] + CO2 + a soluble [acyl-carrier protein] in the cytosol. 3-oxo-palmitoyl-[acyl-carrier protein] synthase, encoded by (LF82_0607) or (LF82_0605) or (LF82_0609).
- NADPH + a 3-oxohexadecanoyl-[acp] + H+ → a (3R)-3-hydroxyhexadecanoyl-[acp] + NADP+ in the cytosol. 3-oxo-palmitoyl-[acyl-carrier protein] reductase, encoded by LF82_0608.
- a (3R)-3-hydroxyhexadecanoyl-[acp] → H2O + a (2E)-hexadec-2-enoyl-[acp] in the cytosol. 3-hydroxydecanoyl-[acyl-carrier-protein] dehydratase, encoded by LF82_0604.
- a (2E)-hexadec-2-enoyl-[acp] + NADH + H+ → a palmitoyl-[acp] + NAD+ in the cytosol. trans hexadecenoyl-[acp] reductase, encoded by LF82_0610.
- a palmitoyl-[acp] + a malonyl-[acp] + H+ → a 3-oxooctadecanoyl-[acp] + CO2 + a soluble [acyl-carrier protein] in the cytosol. 3-oxo-stearoyl-[acyl-carrier protein] synthase, encoded by (LF82_0607) or (LF82_0605) or (LF82_0609).
- a 3-oxooctadecanoyl-[acp] + NADPH + H+ → a (3R)-3-hydroxyoctadecanoyl-[acp] + NADP+ in the cytosol. 3-oxo-stearoyl-[acyl-carrier protein] reductase, encoded by LF82_0608.
- a (3R)-3-hydroxyoctadecanoyl-[acp] → a (2E)-octadec-2-enoyl-[acp] + H2O in the cytosol. 3-hydroxydecanoyl-[acyl-carrier-protein] dehydratase, encoded by LF82_0604.
- a (2E)-octadec-2-enoyl-[acp] + NADH + H+ → a stearoyl-[acp] + NAD+ in the cytosol. trans-octadec-2-enoyl-[acyl-carrier-protein] reductase, encoded by LF82_0610.
- 6-O-α-mycolyl-trehalose 6-phosphate + H2O → α, α'-trehalose 6-α-mycolate + phosphate in the cytosol. trehalose phosphatase, encoded by LF82_1582.
- 6-O-cis-methoxy-mycolyl-trehalose 6-phosphate + H2O → trehalose-cis-methoxy-mono-mycolate + phosphate in the cytosol. trehalose phosphatase, encoded by LF82_1582.
- 6-O-trans-methoxy-mycolyl-trehalose 6-phosphate + H2O → trehalose-trans-methoxy-mono-mycolate + phosphate in the cytosol. trehalose phosphatase, encoded by LF82_1582.
- 6-O-cis-keto-mycolyl-trehalose 6-phosphate + H2O → trehalose-cis-keto-mono-mycolate + phosphate in the cytosol. trehalose phosphatase, encoded by LF82_1582.
- 6-O-trans-keto-mycolyl-trehalose 6-phosphate + H2O → trehalose-trans-keto-mono-mycolate + phosphate in the cytosol. trehalose phosphatase, encoded by LF82_1582.
- S-adenosyl-L-methionine + a cis-delta19-37-methoxy-38-methyl-C57:1-[acp] → a cis-methoxy-C59-meroacyl-[acp] + S-adenosyl-L-homocysteine + H+ in the cytosol. cis-cyclopropane-Δ19-37-hydroxy-38-methyl-C57:1-[acp] synthase, encoded by LF82_0286.
- S-adenosyl-L-methionine + a cis-delta21-39-oxo-40-methyl-C59:1-[acp] → a cis-keto-C60-meroacyl-[acp] + S-adenosyl-L-homocysteine + H+ in the cytosol. cis-Δ21-39-hydroxy-40-methyl-C59:1-[acp] reductase, encoded by LF82_0286.

Genes: LF82_0604, LF82_0608, LF82_0607, LF82_0605, LF82_0609, LF82_0610, LF82_1582, LF82_0286